Primary bile acid biosynthesis in Lactiplantibacillus plantarum
Subsystem of Lactobacillus plantarum strain RI-509 (Tjmoutinho/Lactobacillus), a genome-scale metabolic model of Lactiplantibacillus plantarum. It holds 6 reactions and 5 genes.
The model file names no subsystems; reactions are grouped by the subsystem or pathway that their identifiers have in BiGG, VMH, KEGG or MetaCyc, so a group may be only a fragment of its pathway.

- H2O + Taurochenodeoxycholate <=> Taurine + Chenodiol in the cytosol. chenodeoxycholoyltaurine amidohydrolase (EC 3.5.1.24, 3.5.1.74), encoded by 1590_._380_._peg_._3110.
- H2O + Taurocholate <=> Taurine + Cholate in the cytosol. Taurocholate amidohydrolase (EC 3.5.1.24), encoded by 1590_._380_._peg_._3110.
- H2O + Glycocholate <=> Glycine + Cholate in the cytosol. Glycocholate amidohydrolase (EC 3.5.1.24), encoded by 1590_._380_._peg_._3110.
- H2O + Glycochenodeoxycholate <=> Glycine + Chenodiol in the cytosol. Glycochenodeoxycholate amidohydrolase (EC 3.5.1.24), encoded by 1590_._380_._peg_._3110.
- Propionyl-CoA + Choloyl-CoA <=> CoA + 3alpha,7alpha,12alpha-Trihydroxy-5beta-24-oxocholestanoyl-CoA in the cytosol. 3alpha,7alpha,12alpha-trihydroxy-5beta-cholanoyl-CoA:propanoyl-CoA C-acyltransferase (EC 2.3.1.176), encoded by 1590_._380_._peg_._1291 or 1590_._380_._peg_._170 or 1590_._380_._peg_._2237 or 1590_._380_._peg_._3153.
- Propionyl-CoA + Chenodeoxycholoyl-CoA <=> CoA + 3alpha,7alpha-Dihydroxy-5beta-24-oxocholestanoyl-CoA in the cytosol. Propanoyl-CoA:acetyl-CoA C-acyltransferase (EC 2.3.1.176), encoded by 1590_._380_._peg_._1291 or 1590_._380_._peg_._170 or 1590_._380_._peg_._2237 or 1590_._380_._peg_._3153.

Genes: 1590_._380_._peg_._3110, 1590_._380_._peg_._1291, 1590_._380_._peg_._170, 1590_._380_._peg_._2237, 1590_._380_._peg_._3153